A KEGG organism pathway
Organism: Lactobacillus johnsonii DPC 6026 (Prokaryotes > Bacteria > Bacilli > Lactobacillus)
Derived from the reference map by orthology, which does not show that the pathway is active here.

Reaction sequence 1:
1) beta-D-Glucose 6-phosphate <=> D-Glucono-1,5-lactone 6-phosphate. beta-D-Glucose 6-phosphate + NADP+ <=> D-Glucono-1,5-lactone 6-phosphate + NADPH + H+ (R02736, EC 1.1.1.363, 1.1.1.49). Catalysed by glucose-6-phosphate 1-dehydrogenase: LJP_0456. Alternatively: beta-D-Glucose 6-phosphate + NAD+ <=> D-Glucono-1,5-lactone 6-phosphate + NADH + H+ (R10907, EC 1.1.1.363). Catalysed by glucose-6-phosphate 1-dehydrogenase: LJP_0456.
2) D-Glucono-1,5-lactone 6-phosphate <=> 6-Phospho-D-gluconate. D-Glucono-1,5-lactone 6-phosphate + H2O <=> 6-Phospho-D-gluconate (R02035, EC 3.1.1.31). Catalysed by 6-phosphogluconolactonase: LJP_1325.
3) 6-Phospho-D-gluconate <=> D-Ribulose 5-phosphate. 6-Phospho-D-gluconate + NADP+ <=> D-Ribulose 5-phosphate + CO2 + NADPH + H+ (R01528, EC 1.1.1.44). Catalysed by 6-phosphogluconate dehydrogenase: LJP_1789c. Alternatively: 6-Phospho-D-gluconate + NAD+ <=> D-Ribulose 5-phosphate + CO2 + NADH + H+ (R10221, EC 1.1.1.343). Catalysed by 6-phosphogluconate dehydrogenase: LJP_1789c.

Reaction sequence 2:
1) Acetyl-CoA <=> Acetyl phosphate. Acetyl-CoA + Orthophosphate <=> CoA + Acetyl phosphate (R00230, EC 2.3.1.8). Catalysed by phosphate acetyltransferase: LJP_1268c.
2) Acetyl phosphate <=> Acetate. ATP + Acetate <=> ADP + Acetyl phosphate (R00315, EC 2.7.2.1). Catalysed by acetate kinase: LJP_0471, LJP_1241c.

Reaction sequence 3 (genes listed for only part of it):
1) beta-D-Glucose 6-phosphate <=> D-Glucono-1,5-lactone 6-phosphate. Reaction R02736 (LJP_0456), as in step 1 of reaction sequence 1. Alternatively: Reaction R10907 (LJP_0456), as in step 1 of reaction sequence 1.
2) D-Glucono-1,5-lactone 6-phosphate <=> 6-Phospho-D-gluconate. Reaction R02035 (LJP_1325), as in step 2 of reaction sequence 1.
3) 6-Phospho-D-gluconate <=> D-Ribulose 5-phosphate. Reaction R01528 (LJP_1789c), as in step 3 of reaction sequence 1. Alternatively: Reaction R10221 (LJP_1789c), as in step 3 of reaction sequence 1.
4) D-Ribulose 5-phosphate <=> D-Xylulose 5-phosphate (R01529, EC 5.1.3.1). Catalysed by ribulose-phosphate 3-epimerase: LJP_0685.
5) From the product of step 3: D-Ribulose 5-phosphate <=> D-Ribose 5-phosphate. D-Ribose 5-phosphate <=> D-Ribulose 5-phosphate (R01056, EC 5.3.1.6). Catalysed by ribose 5-phosphate isomerase A: LJP_0605.
6) D-Ribose 5-phosphate + D-Xylulose 5-phosphate <=> Sedoheptulose 7-phosphate + D-Glyceraldehyde 3-phosphate. Reaction R01641. No gene is listed for this step.
7) Sedoheptulose 7-phosphate + D-Glyceraldehyde 3-phosphate <=> D-Erythrose 4-phosphate + D-Fructose 6-phosphate. Reaction R08575. No gene is listed for this step.
8) D-Erythrose 4-phosphate + D-Xylulose 5-phosphate <=> D-Fructose 6-phosphate + D-Glyceraldehyde 3-phosphate. Reaction R01067. No gene is listed for this step.
9) D-Fructose 6-phosphate <=> alpha-D-Glucose 6-phosphate. alpha-D-Glucose 6-phosphate <=> D-Fructose 6-phosphate (R13199, EC 5.3.1.9). Catalysed by glucose-6-phosphate isomerase: LJP_1230c.
10) alpha-D-Glucose 6-phosphate <=> beta-D-Glucose 6-phosphate (R02739, EC 5.3.1.9). Catalysed by glucose-6-phosphate isomerase: LJP_1230c.

Reaction sequence 4 (genes listed for only part of it):
1) CO2 + D-Ribulose 1,5-bisphosphate <=> 3-Phospho-D-glycerate. Reaction R00024. No gene is listed for this step.
2) 3-Phospho-D-glycerate <=> 3-Phospho-D-glyceroyl phosphate. ATP + 3-Phospho-D-glycerate <=> ADP + 3-Phospho-D-glyceroyl phosphate (R01512, EC 2.7.2.3). Catalysed by phosphoglycerate kinase: LJP_1279c.
3) 3-Phospho-D-glyceroyl phosphate <=> D-Glyceraldehyde 3-phosphate. D-Glyceraldehyde 3-phosphate + Orthophosphate + NAD+ <=> 3-Phospho-D-glyceroyl phosphate + NADH + H+ (R01061, EC 1.2.1.12). Catalysed by glyceraldehyde 3-phosphate dehydrogenase (phosphorylating): LJP_1280c.
4) D-Glyceraldehyde 3-phosphate <=> Glycerone phosphate (R01015, EC 5.3.1.1). Catalysed by triosephosphate isomerase (TIM): LJP_1278c.
5) D-Glyceraldehyde 3-phosphate + Glycerone phosphate <=> D-Fructose 1,6-bisphosphate. D-Fructose 1,6-bisphosphate <=> Glycerone phosphate + D-Glyceraldehyde 3-phosphate (R01068, EC 4.1.2.13). Catalysed by fructose-bisphosphate aldolase, class II: LJP_0507.
6) D-Fructose 1,6-bisphosphate <=> D-Fructose 6-phosphate. Reaction R00762. No gene is listed for this step.
7) D-Fructose 6-phosphate + D-Glyceraldehyde 3-phosphate <=> D-Erythrose 4-phosphate + D-Xylulose 5-phosphate. Reaction R01067. No gene is listed for this step.
8) D-Erythrose 4-phosphate + Glycerone phosphate <=> Sedoheptulose 1,7-bisphosphate. Sedoheptulose 1,7-bisphosphate <=> Glycerone phosphate + D-Erythrose 4-phosphate (R01829, EC 4.1.2.13). Catalysed by fructose-bisphosphate aldolase, class II: LJP_0507.
9) From the product of step 7: D-Erythrose 4-phosphate + D-Fructose 6-phosphate <=> Sedoheptulose 7-phosphate + D-Glyceraldehyde 3-phosphate. Reaction R08575. No gene is listed for this step.
10) From the product of step 8: Sedoheptulose 1,7-bisphosphate <=> Sedoheptulose 7-phosphate. Reaction R01845. No gene is listed for this step.
11) Sedoheptulose 7-phosphate + D-Glyceraldehyde 3-phosphate <=> D-Ribose 5-phosphate + D-Xylulose 5-phosphate. Reaction R01641. No gene is listed for this step.
12) D-Ribose 5-phosphate <=> D-Ribulose 5-phosphate. Reaction R01056 (LJP_0605), as in step 5 of reaction sequence 3.
13) From the product of step 11: D-Xylulose 5-phosphate <=> D-Ribulose 5-phosphate. Reaction R01529 (LJP_0685), as in step 4 of reaction sequence 3.
14) D-Ribulose 5-phosphate <=> D-Ribulose 1,5-bisphosphate. Reaction R01523. No gene is listed for this step.

Reaction sequence 5 (genes listed for only part of it):
1) Phosphoenolpyruvate <=> Oxaloacetate. Orthophosphate + Oxaloacetate <=> H2O + Phosphoenolpyruvate + CO2 (R00345, EC 4.1.1.31). Catalysed by phosphoenolpyruvate carboxylase: LJP_0907c.
2) Oxaloacetate <=> L-Aspartate. Reaction R00355. No gene is listed for this step.
3) L-Aspartate <=> Oxaloacetate. Reaction R00355. No gene is listed for this step.
4) Oxaloacetate <=> Phosphoenolpyruvate. ATP + Oxaloacetate <=> ADP + Phosphoenolpyruvate + CO2 (R00341, EC 4.1.1.49). Catalysed by phosphoenolpyruvate carboxykinase (ATP): LJP_0155.

Further reactions:
  Fumarate <=> (S)-Malate. (S)-Malate <=> Fumarate + H2O (R01082, EC 4.2.1.2). Catalysed by fumarate hydratase, class II: LJP_0835.
  Acetoacetyl-CoA <=> Acetyl-CoA. 2 Acetyl-CoA <=> CoA + Acetoacetyl-CoA (R00238, EC 2.3.1.9). Catalysed by acetyl-CoA C-acetyltransferase: LJP_1348c.
  2-Hydroxymuconate <=> gamma-Oxalocrotonate (R03966, EC 5.3.2.6). Catalysed by 4-oxalocrotonate tautomerase: LJP_0658.
  Acetaldehyde <=> Acetyl-CoA. Acetaldehyde + CoA + NAD+ <=> Acetyl-CoA + NADH + H+ (R00228, EC 1.2.1.10). Catalysed by acetaldehyde dehydrogenase / alcohol dehydrogenase: LJP_1525c.
  2-Hydroxy-5-methyl-cis,cis-muconate <=> 2-Oxo-5-methyl-cis-muconate (R05389, EC 5.3.2.6). Catalysed by 4-oxalocrotonate tautomerase: LJP_0658.
  5-Oxopentanoate <=> Glutarate. 5-Oxopentanoate + NAD+ + H2O <=> Glutarate + NADH + H+ (R02401, EC 1.2.1.20). Catalysed by succinate-semialdehyde dehydrogenase / glutarate-semialdehyde dehydrogenase: LJP_1537.
  Glycine <=> L-Serine. 5,10-Methylenetetrahydrofolate + Glycine + H2O <=> Tetrahydrofolate + L-Serine (R00945, EC 2.1.2.1). Catalysed by glycine hydroxymethyltransferase: LJP_0272.
  D-Glycerate <=> 2-Phospho-D-glycerate. D-Glycerate + ATP <=> 2-Phospho-D-glycerate + ADP (R08572, EC 2.7.1.165). Catalysed by glycerate 2-kinase: LJP_0916.
  2-Phospho-D-glycerate <=> Phosphoenolpyruvate. 2-Phospho-D-glycerate <=> Phosphoenolpyruvate + H2O (R00658, EC 4.2.1.11). Catalysed by enolase 1/2/3: LJP_0822, LJP_0920, LJP_1277c.
  Formate + Tetrahydrofolate <=> 10-Formyltetrahydrofolate. Tetrahydrofolate + Formate + ATP <=> ADP + Orthophosphate + 10-Formyltetrahydrofolate (R00943, EC 6.3.4.3). Catalysed by formate--tetrahydrofolate ligase: LJP_0973.
  10-Formyltetrahydrofolate <=> 5,10-Methenyltetrahydrofolate. 5,10-Methenyltetrahydrofolate + H2O <=> 10-Formyltetrahydrofolate + H+ (R01655, EC 3.5.4.9). Catalysed by methylenetetrahydrofolate dehydrogenase (NADP+) / methenyltetrahydrofolate cyclohydrolase: LJP_0670, LJP_0946c.
  5,10-Methenyltetrahydrofolate <=> 5,10-Methylenetetrahydrofolate. 5,10-Methylenetetrahydrofolate + NADP+ <=> 5,10-Methenyltetrahydrofolate + NADPH (R01220, EC 1.5.1.5). Catalysed by methylenetetrahydrofolate dehydrogenase (NADP+) / methenyltetrahydrofolate cyclohydrolase: LJP_0670, LJP_0946c.
  L-Aspartate <=> 4-Phospho-L-aspartate. ATP + L-Aspartate <=> ADP + 4-Phospho-L-aspartate (R00480, EC 2.7.2.4). Catalysed by aspartate kinase: LJP_1027.
  4-Phospho-L-aspartate <=> L-Aspartate 4-semialdehyde. L-Aspartate 4-semialdehyde + Orthophosphate + NADP+ <=> 4-Phospho-L-aspartate + NADPH + H+ (R02291, EC 1.2.1.11). Catalysed by aspartate-semialdehyde dehydrogenase: LJP_1020c.
  D-Fructose 6-phosphate <=> D-Fructose 1,6-bisphosphate. ATP + D-Fructose 6-phosphate <=> ADP + D-Fructose 1,6-bisphosphate (R00756, EC 2.7.1.11). Catalysed by 6-phosphofructokinase 1: LJP_1085c.
  Pyruvate <=> Phosphoenolpyruvate. ATP + Pyruvate <=> ADP + Phosphoenolpyruvate (R00200, EC 2.7.1.40). Catalysed by pyruvate kinase: LJP_1084c.
  Succinate semialdehyde <=> Succinate. Succinate semialdehyde + NAD+ + H2O <=> Succinate + NADH + H+ (R00713, EC 1.2.1.16). Catalysed by succinate-semialdehyde dehydrogenase / glutarate-semialdehyde dehydrogenase: LJP_1537.
  Succinate semialdehyde <=> Succinate. Succinate semialdehyde + NADP+ + H2O <=> Succinate + NADPH + H+ (R00714, EC 1.2.1.16, 1.2.1.79). Catalysed by succinate-semialdehyde dehydrogenase / glutarate-semialdehyde dehydrogenase: LJP_1537.
  D-Fructose 6-phosphate <=> D-Erythrose 4-phosphate. D-Fructose 6-phosphate + Orthophosphate <=> Acetyl phosphate + D-Erythrose 4-phosphate + H2O (R00761, EC 4.1.2.22). Catalysed by xylulose-5-phosphate/fructose-6-phosphate phosphoketolase: LJP_0614.
  D-Ribose 5-phosphate <=> 5-Phospho-alpha-D-ribose 1-diphosphate. ATP + D-Ribose 5-phosphate <=> AMP + 5-Phospho-alpha-D-ribose 1-diphosphate (R01049, EC 2.7.6.1). Catalysed by ribose-phosphate pyrophosphokinase: LJP_0109, LJP_0214.
  L-Serine <=> 5,10-Methylenetetrahydromethanopterin. L-Serine + 5,6,7,8-Tetrahydromethanopterin <=> 5,10-Methylenetetrahydromethanopterin + Glycine + H2O (R09099, EC 2.1.2.1). Catalysed by glycine hydroxymethyltransferase: LJP_0272.
  2-Phospho-D-glycerate <=> 3-Phospho-D-glycerate (R01518, EC 5.4.2.11). Catalysed by 2,3-bisphosphoglycerate-dependent phosphoglycerate mutase: LJP_0169, LJP_0351.
  alpha-D-Glucose 6-phosphate <=> beta-D-Fructose 6-phosphate (R02740, EC 5.3.1.9). Catalysed by glucose-6-phosphate isomerase: LJP_1230c.
  D-Gluconic acid <=> 6-Phospho-D-gluconate. ATP + D-Gluconic acid <=> ADP + 6-Phospho-D-gluconate (R01737, EC 2.7.1.12). Catalysed by gluconokinase: LJP_0382.
  L-Aspartate 4-semialdehyde <=> (2S,4S)-4-Hydroxy-2,3,4,5-tetrahydrodipicolinate. L-Aspartate 4-semialdehyde + Pyruvate <=> (2S,4S)-4-Hydroxy-2,3,4,5-tetrahydrodipicolinate + H2O (R10147, EC 4.3.3.7). Catalysed by 4-hydroxy-tetrahydrodipicolinate synthase: LJP_1023c.
  Ammonia <=> L-Glutamine. ATP + L-Glutamate + Ammonia <=> ADP + Orthophosphate + L-Glutamine (R00253, EC 6.3.1.2). Catalysed by glutamine synthetase: LJP_1353c.
  3'-Phosphoadenylyl sulfate <=> Adenylyl sulfate. 3'-Phosphoadenylyl sulfate + H2O <=> Adenylyl sulfate + Orthophosphate (R00508, EC 3.1.3.7). Catalysed by bifunctional oligoribonuclease and PAP phosphatase NrnA: LJP_0458.
  D-Glucose 1-phosphate <=> UDP-glucose. UTP + D-Glucose 1-phosphate <=> Diphosphate + UDP-glucose (R00289, EC 2.7.7.9). Catalysed by UTP--glucose-1-phosphate uridylyltransferase: LJP_0628.
  (R)-Lactate <=> Pyruvate. (R)-Lactate + NAD+ <=> Pyruvate + NADH + H+ (R00704, EC 1.1.1.28). Catalysed by D-lactate dehydrogenase: LJP_0055c.
  Ethanol <=> Acetaldehyde. Ethanol + NAD+ <=> Acetaldehyde + NADH + H+ (R00754, EC 1.1.1.1). Catalysed by acetaldehyde dehydrogenase / alcohol dehydrogenase: LJP_1525c.
  D-Fructose 1-phosphate <=> Glycerone phosphate. D-Fructose 1-phosphate <=> Glycerone phosphate + D-Glyceraldehyde (R02568, EC 4.1.2.13). Catalysed by fructose-bisphosphate aldolase, class II: LJP_0507.
  alpha-D-Glucose <=> beta-D-Glucose (R01602, EC 5.1.3.3). Catalysed by aldose 1-epimerase: LJP_1291c.
  D-Glucose 1-phosphate <=> alpha-D-Glucose 6-phosphate (R00959, EC 5.4.2.2). Catalysed by phosphoglucomutase: LJP_1290c.
  Butanal <=> Butanoyl-CoA. Butanal + CoA + NAD+ <=> Butanoyl-CoA + NADH + H+ (R01172, EC 1.2.1.10). Catalysed by acetaldehyde dehydrogenase / alcohol dehydrogenase: LJP_1525c.
  Benzoyl phosphate <=> Benzoate. Benzoyl phosphate + H2O <=> Benzoate + Orthophosphate (R01421, EC 3.6.1.7). Catalysed by acylphosphatase: LJP_1369.
  (S)-Lactate <=> Pyruvate. (S)-Lactate + NAD+ <=> Pyruvate + NADH + H+ (R00703, EC 1.1.1.27). Catalysed by L-lactate dehydrogenase: LJP_0283c, LJP_0837, LJP_1491c.
  LL-2,6-Diaminoheptanedioate <=> meso-2,6-Diaminoheptanedioate (R02735, EC 5.1.1.7). Catalysed by diaminopimelate epimerase: LJP_1028.
  meso-2,6-Diaminoheptanedioate <=> L-Lysine. meso-2,6-Diaminoheptanedioate <=> L-Lysine + CO2 (R00451, EC 4.1.1.20). Catalysed by diaminopimelate decarboxylase: LJP_1026c.
  L-Fuculose 1-phosphate <=> (S)-Lactaldehyde + Glycerone phosphate. L-Fuculose 1-phosphate <=> Glycerone phosphate + (S)-Lactaldehyde (R02262, EC 4.1.2.17). Catalysed by L-fuculose-phosphate aldolase: LJP_1755c.
  D-Fructose <=> D-Fructose 1-phosphate. Protein N(pi)-phospho-L-histidine + D-Fructose <=> Protein histidine + D-Fructose 1-phosphate (R03232, EC 2.7.1.202). Catalysed by fructose PTS system EIIBC or EIIC component: LJP_1636c.
  2-Carboxy-2,5-dihydro-5-oxofuran-2-acetate <=> 2-Oxo-2,3-dihydrofuran-5-acetate. 2-Carboxy-2,5-dihydro-5-oxofuran-2-acetate <=> 2-Oxo-2,3-dihydrofuran-5-acetate + CO2 (R03470, EC 4.1.1.44). Catalysed by 4-carboxymuconolactone decarboxylase: LJP_1522c.
  2,3,4,5-Tetrahydrodipicolinate <=> (2S,4S)-4-Hydroxy-2,3,4,5-tetrahydrodipicolinate. 2,3,4,5-Tetrahydrodipicolinate + NAD+ + H2O <=> (2S,4S)-4-Hydroxy-2,3,4,5-tetrahydrodipicolinate + NADH + H+ (R04198, EC 1.17.1.8). Catalysed by 4-hydroxy-tetrahydrodipicolinate reductase: LJP_1022c.
  2,3,4,5-Tetrahydrodipicolinate <=> (2S,4S)-4-Hydroxy-2,3,4,5-tetrahydrodipicolinate. 2,3,4,5-Tetrahydrodipicolinate + NADP+ + H2O <=> (2S,4S)-4-Hydroxy-2,3,4,5-tetrahydrodipicolinate + NADPH + H+ (R04199, EC 1.17.1.8). Catalysed by 4-hydroxy-tetrahydrodipicolinate reductase: LJP_1022c.
  trans-3-Chloro-2-propene-1-ol <=> trans-3-Chloroallyl aldehyde. trans-3-Chloro-2-propene-1-ol + NAD+ <=> trans-3-Chloroallyl aldehyde + NADH + H+ (R05233, EC 1.1.1.1). Catalysed by acetaldehyde dehydrogenase / alcohol dehydrogenase: LJP_1525c.
  cis-3-Chloro-2-propene-1-ol <=> cis-3-Chloroallyl aldehyde. cis-3-Chloro-2-propene-1-ol + NAD+ <=> cis-3-Chloroallyl aldehyde + NADH + H+ (R05234, EC 1.1.1.1). Catalysed by acetaldehyde dehydrogenase / alcohol dehydrogenase: LJP_1525c.
  1-Hydroxymethylnaphthalene <=> 1-Naphthaldehyde. 1-Hydroxymethylnaphthalene + NAD+ <=> 1-Naphthaldehyde + NADH + H+ (R06917, EC 1.1.1.1). Catalysed by acetaldehyde dehydrogenase / alcohol dehydrogenase: LJP_1525c.
  (2-Naphthyl)methanol <=> 2-Naphthaldehyde. (2-Naphthyl)methanol + NAD+ <=> 2-Naphthaldehyde + NADH + H+ (R06927, EC 1.1.1.1). Catalysed by acetaldehyde dehydrogenase / alcohol dehydrogenase: LJP_1525c.
  scyllo-Inositol <=> 2,4,6/3,5-Pentahydroxycyclohexanone. scyllo-Inositol + NADP+ <=> 2,4,6/3,5-Pentahydroxycyclohexanone + NADPH + H+ (R09954, EC 1.1.1.-). Catalysed by scyllo-inositol 2-dehydrogenase (NADP+): LJP_0165c.

Name of this pathway: Microbial metabolism in diverse environments - Lactobacillus johnsonii DPC 6026
KEGG pathway ljh01120
Class: Pathway map

Modules complete in this genome:
  Pentose phosphate pathway, oxidative phase, glucose-6P => ribulose-5P (M00006)
  Phosphate acetyltransferase-acetate kinase pathway, acetyl-CoA => acetate (M00579)
